A KEGG organism pathway
Organism: Halobaculum sp. CBA1158 (Prokaryotes > Archaea > Methanobacteriota > Halobaculum) (part 1 of 2)
Projected from a reference pathway through KEGG orthologs, so not all of it need apply to this organism.

Reaction sequence 1:
1. 5-Amino-6-(1-D-ribitylamino)uracil <=> 5-Amino-5-(4-hydroxybenzyl)-6-(D-ribitylimino)-5,6-dihydrouracil. 5-Amino-6-(1-D-ribitylamino)uracil + L-Tyrosine + S-Adenosyl-L-methionine <=> 5-Amino-5-(4-hydroxybenzyl)-6-(D-ribitylimino)-5,6-dihydrouracil + Iminoglycine + L-Methionine + 5'-Deoxyadenosine (R12161, EC 2.5.1.147). Catalysed by 5-amino-6-(D-ribitylamino)uracil---L-tyrosine 4-hydroxyphenyl transferase: cofH (Hbl1158_13555).
2. 5-Amino-5-(4-hydroxybenzyl)-6-(D-ribitylimino)-5,6-dihydrouracil <=> 7,8-Didemethyl-8-hydroxy-5-deazariboflavin. 5-Amino-5-(4-hydroxybenzyl)-6-(D-ribitylimino)-5,6-dihydrouracil + S-Adenosyl-L-methionine <=> 7,8-Didemethyl-8-hydroxy-5-deazariboflavin + Ammonia + L-Methionine + 5'-Deoxyadenosine (R12162, EC 4.3.1.32). Catalysed by 7,8-didemethyl-8-hydroxy-5-deazariboflavin synthase: cofG (Hbl1158_13140).
3. New starting compound: (2S)-2-Phospholactate <=> (2S)-Lactyl-2-diphospho-5'-guanosine. (2S)-2-Phospholactate + GTP <=> (2S)-Lactyl-2-diphospho-5'-guanosine + Diphosphate (R09397, EC 2.7.7.68). Catalysed by 2-phospho-L-lactate/phosphoenolpyruvate guanylyltransferase: cofC (Hbl1158_13125).
4. (2S)-Lactyl-2-diphospho-5'-guanosine + 7,8-Didemethyl-8-hydroxy-5-deazariboflavin <=> Coenzyme F420-0. 7,8-Didemethyl-8-hydroxy-5-deazariboflavin + (2S)-Lactyl-2-diphospho-5'-guanosine <=> Coenzyme F420-0 + GMP (R09398, EC 2.7.8.28). Catalysed by LPPG:FO 2-phospho-L-lactate transferase: cofD (Hbl1158_08300).
5. Coenzyme F420-0 <=> Coenzyme F420-1. Coenzyme F420-0 + GTP + L-Glutamate <=> Coenzyme F420-1 + GDP + Orthophosphate (R09399, EC 6.3.2.31). Catalysed by coenzyme F420-0:L-glutamate ligase / coenzyme F420-1:gamma-L-glutamate ligase: Hbl1158_14410.
6. Coenzyme F420-1 <=> Coenzyme F420. Coenzyme F420-1 + GTP + L-Glutamate <=> Coenzyme F420 + GDP + Orthophosphate (R09400, EC 6.3.2.34). Catalysed by coenzyme F420-0:L-glutamate ligase / coenzyme F420-1:gamma-L-glutamate ligase: Hbl1158_14410.

Reaction sequence 2:
1. D-Gluconic acid <=> 2-Dehydro-3-deoxy-D-gluconate. D-Gluconic acid <=> 2-Dehydro-3-deoxy-D-gluconate + H2O (R01538, EC 4.2.1.140). Catalysed by gluconate/galactonate dehydratase: Hbl1158_11715.
2. 2-Dehydro-3-deoxy-D-gluconate <=> 2-Dehydro-3-deoxy-6-phospho-D-gluconate. ATP + 2-Dehydro-3-deoxy-D-gluconate <=> ADP + 2-Dehydro-3-deoxy-6-phospho-D-gluconate (R01541, EC 2.7.1.178). Catalysed by 2-dehydro-3-deoxyglucono/galactono-kinase: Hbl1158_05260.
3. 2-Dehydro-3-deoxy-6-phospho-D-gluconate <=> D-Glyceraldehyde 3-phosphate + Pyruvate (R05605, EC 4.1.2.14, 4.1.2.55). Catalysed by 2-dehydro-3-deoxy-phosphogluconate/2-dehydro-3-deoxy-6-phosphogalactonate aldolase: Hbl1158_12555.
4. D-Glyceraldehyde 3-phosphate <=> 3-Phospho-D-glyceroyl phosphate. D-Glyceraldehyde 3-phosphate + Orthophosphate + NAD+ <=> 3-Phospho-D-glyceroyl phosphate + NADH + H+ (R01061, EC 1.2.1.12, 1.2.1.59). Catalysed by glyceraldehyde 3-phosphate dehydrogenase (phosphorylating): gap (Hbl1158_04165); glyceraldehyde-3-phosphate dehydrogenase (NAD(P)+) (phosphorylating): Hbl1158_05285. Alternatively: D-Glyceraldehyde 3-phosphate + Orthophosphate + NADP+ <=> 3-Phospho-D-glyceroyl phosphate + NADPH + H+ (R01063, EC 1.2.1.59). Catalysed by glyceraldehyde-3-phosphate dehydrogenase (NAD(P)+) (phosphorylating): Hbl1158_05285.
5. 3-Phospho-D-glyceroyl phosphate <=> 3-Phospho-D-glycerate. ATP + 3-Phospho-D-glycerate <=> ADP + 3-Phospho-D-glyceroyl phosphate (R01512, EC 2.7.2.3). Catalysed by phosphoglycerate kinase: Hbl1158_05290.

Reaction sequence 3:
1. Phosphoenolpyruvate + CO2 <=> Oxaloacetate. Orthophosphate + Oxaloacetate <=> H2O + Phosphoenolpyruvate + CO2 (R00345, EC 4.1.1.31). Catalysed by phosphoenolpyruvate carboxylase: Hbl1158_12810.
2. Oxaloacetate <=> (S)-Malate. (S)-Malate + NAD+ <=> Oxaloacetate + NADH + H+ (R00342, EC 1.1.1.37). Catalysed by malate dehydrogenase: mdh (Hbl1158_01450).

Reaction sequence 4 (genes listed for only part of it):
1. Acetyl-CoA <=> Pyruvate. 2 Reduced ferredoxin + Acetyl-CoA + CO2 + 2 H+ <=> 2 Oxidized ferredoxin + Pyruvate + CoA (R01196, EC 1.2.7.1, 1.2.7.11). Catalysed by pyruvate ferredoxin oxidoreductase alpha subunit: Hbl1158_10840; pyruvate ferredoxin oxidoreductase beta subunit: Hbl1158_10845; 2-oxoglutarate/2-oxoacid ferredoxin oxidoreductase subunit alpha: Hbl1158_05030; 2-oxoglutarate/2-oxoacid ferredoxin oxidoreductase subunit beta: Hbl1158_05025.
2. Pyruvate <=> Phosphoenolpyruvate. ATP + Pyruvate + H2O <=> AMP + Phosphoenolpyruvate + Orthophosphate (R00199, EC 2.7.9.2). Catalysed by pyruvate, water dikinase: ppsA (Hbl1158_07485).
3. Phosphoenolpyruvate <=> Oxaloacetate. Reaction R00345 (Hbl1158_12810), as in step 1 of reaction sequence 3.
4. Oxaloacetate <=> (S)-Malate. Reaction R00342 (mdh), as in step 2 of reaction sequence 3.
5. (S)-Malate <=> Fumarate. (S)-Malate <=> Fumarate + H2O (R01082, EC 4.2.1.2). Catalysed by fumarate hydratase, class II: Hbl1158_09260.
6. Fumarate <=> Succinate. Quinone + Succinate <=> Hydroquinone + Fumarate (R02164, EC 1.3.5.1). Catalysed by succinate dehydrogenase flavoprotein subunit: Hbl1158_09780; succinate dehydrogenase iron-sulfur subunit: Hbl1158_09785; succinate dehydrogenase cytochrome b subunit: sdhC (Hbl1158_09795); succinate dehydrogenase membrane anchor subunit: Hbl1158_09790.
7. Succinate <=> Succinyl-CoA. ATP + Succinate + CoA <=> ADP + Orthophosphate + Succinyl-CoA (R00405, EC 6.2.1.5). Catalysed by succinyl-CoA synthetase alpha subunit: sucD (Hbl1158_13250); succinyl-CoA synthetase beta subunit: sucC (Hbl1158_13255).
8. Succinyl-CoA <=> 2-Oxoglutarate. 2 Reduced ferredoxin + Succinyl-CoA + CO2 + 2 H+ <=> 2 Oxidized ferredoxin + 2-Oxoglutarate + CoA (R01197, EC 1.2.7.11, 1.2.7.3). Catalysed by 2-oxoglutarate/2-oxoacid ferredoxin oxidoreductase subunit alpha: Hbl1158_05030; 2-oxoglutarate/2-oxoacid ferredoxin oxidoreductase subunit beta: Hbl1158_05025.
9. 2-Oxoglutarate <=> Isocitrate. Isocitrate + NADP+ <=> 2-Oxoglutarate + CO2 + NADPH + H+ (R00267, EC 1.1.1.42). Catalysed by isocitrate dehydrogenase: icd (Hbl1158_05790).
10. Isocitrate <=> cis-Aconitate. Isocitrate <=> cis-Aconitate + H2O (R01900, EC 4.2.1.3). Catalysed by aconitate hydratase A / 2-methylisocitrate dehydratase: Hbl1158_14225, Hbl1158_16335.
11. cis-Aconitate <=> Citrate. Citrate <=> cis-Aconitate + H2O (R01325, EC 4.2.1.3). Catalysed by aconitate hydratase A / 2-methylisocitrate dehydratase: Hbl1158_14225, Hbl1158_16335.
12. Citrate <=> (3S)-Citryl-CoA. Reaction R01322. No gene is listed for this step.
13. (3S)-Citryl-CoA <=> Oxaloacetate + Acetyl-CoA. Reaction R00354. No gene is listed for this step.

Reaction sequence 5 (genes listed for only part of it):
1. Acetyl-CoA <=> Pyruvate. Reaction R01196 (Hbl1158_10840, Hbl1158_10845, Hbl1158_05030, Hbl1158_05025), as in step 1 of reaction sequence 4.
2. Pyruvate <=> Phosphoenolpyruvate. Reaction R00199 (ppsA), as in step 2 of reaction sequence 4.
3. Phosphoenolpyruvate <=> Oxaloacetate. Reaction R00345 (Hbl1158_12810), as in step 1 of reaction sequence 3.
4. Oxaloacetate <=> (S)-Malate. Reaction R00342 (mdh), as in step 2 of reaction sequence 3.
5. (S)-Malate <=> Fumarate. Reaction R01082 (Hbl1158_09260), as in step 5 of reaction sequence 4.
6. Fumarate <=> Succinate. Reaction R02164 (Hbl1158_09780, Hbl1158_09785, sdhC, Hbl1158_09790), as in step 6 of reaction sequence 4.
7. Succinate <=> Succinyl-CoA. Reaction R00405 (sucD, sucC), as in step 7 of reaction sequence 4.
8. Succinyl-CoA <=> Succinate semialdehyde. Reaction R09280. No gene is listed for this step.
9. Succinate semialdehyde <=> 4-Hydroxybutanoic acid. Reaction R09281. No gene is listed for this step.
10. 4-Hydroxybutanoic acid <=> 4-Hydroxybutyryl-CoA. Reaction R09279. No gene is listed for this step.
11. 4-Hydroxybutyryl-CoA <=> Crotonoyl-CoA. Reaction R10782. No gene is listed for this step.
12. Crotonoyl-CoA <=> (S)-3-Hydroxybutanoyl-CoA. (S)-3-Hydroxybutanoyl-CoA <=> Crotonoyl-CoA + H2O (R03026, EC 4.2.1.17). Catalysed by enoyl-CoA hydratase / 3-hydroxyacyl-CoA dehydrogenase: Hbl1158_09830.
13. (S)-3-Hydroxybutanoyl-CoA <=> Acetoacetyl-CoA. (S)-3-Hydroxybutanoyl-CoA + NAD+ <=> Acetoacetyl-CoA + NADH + H+ (R01975, EC 1.1.1.35). Catalysed by enoyl-CoA hydratase / 3-hydroxyacyl-CoA dehydrogenase: Hbl1158_09830.
14. Acetoacetyl-CoA <=> Acetyl-CoA. 2 Acetyl-CoA <=> CoA + Acetoacetyl-CoA (R00238, EC 2.3.1.16, 2.3.1.9). Catalysed by acetyl-CoA C-acetyltransferase: Hbl1158_05355, Hbl1158_08590, Hbl1158_08940; acetyl-CoA acyltransferase: Hbl1158_14315.

Reaction sequence 6 (genes listed for only part of it):
1. Oxaloacetate + Acetyl-CoA <=> Citrate. Citrate + CoA <=> Acetyl-CoA + H2O + Oxaloacetate (R00351, EC 2.3.3.5). Catalysed by 2-methylcitrate synthase: Hbl1158_03860.
2. Citrate <=> cis-Aconitate. Reaction R01325 (Hbl1158_14225, Hbl1158_16335), as in step 11 of reaction sequence 4.
3. cis-Aconitate <=> Isocitrate. Reaction R01900 (Hbl1158_14225, Hbl1158_16335), as in step 10 of reaction sequence 4.
4. Isocitrate <=> Oxalosuccinate. Isocitrate + NADP+ <=> Oxalosuccinate + NADPH + H+ (R01899, EC 1.1.1.42). Catalysed by isocitrate dehydrogenase: icd.
5. Oxalosuccinate <=> 2-Oxoglutarate. Oxalosuccinate <=> 2-Oxoglutarate + CO2 (R00268, EC 1.1.1.42). Catalysed by isocitrate dehydrogenase: icd.
6. 2-Oxoglutarate <=> L-Glutamate. L-Glutamate + NADP+ + H2O <=> 2-Oxoglutarate + Ammonia + NADPH + H+ (R00248, EC 1.4.1.3). Catalysed by glutamate dehydrogenase (NAD(P)+): Hbl1158_11765, Hbl1158_11770.
7. L-Glutamate <=> L-threo-3-Methylaspartate. Reaction R00262. No gene is listed for this step.
8. L-threo-3-Methylaspartate <=> Mesaconate. Reaction R03696. No gene is listed for this step.
9. Mesaconate <=> 2-Methylfumaryl-CoA. Reaction R10904. No gene is listed for this step.
10. 2-Methylfumaryl-CoA <=> L-erythro-3-Methylmalyl-CoA. Reaction R05076. No gene is listed for this step.
11. L-erythro-3-Methylmalyl-CoA <=> Glyoxylate. Reaction R00934. No gene is listed for this step.
12. Glyoxylate + Acetyl-CoA <=> L-Malyl-CoA. L-Malyl-CoA <=> Acetyl-CoA + Glyoxylate (R00473, EC 4.1.3.24). Catalysed by bifunctional (S)-malyl-CoA lyase/thioesterase: Hbl1158_08495.
13. L-Malyl-CoA <=> (S)-Malate. L-Malyl-CoA + H2O <=> (S)-Malate + CoA (R10612, EC 3.1.2.30). Catalysed by bifunctional (S)-malyl-CoA lyase/thioesterase: Hbl1158_08495.
14. (S)-Malate <=> Oxaloacetate. Reaction R00342 (mdh), as in step 2 of reaction sequence 3.

Reaction sequence 7 (genes listed for only part of it):
1. Glycine <=> L-Serine. 5,10-Methylenetetrahydrofolate + Glycine + H2O <=> Tetrahydrofolate + L-Serine (R00945, EC 2.1.2.1). Catalysed by glycine hydroxymethyltransferase: Hbl1158_08690.
2. L-Serine <=> Hydroxypyruvate. L-Serine + Glyoxylate <=> Hydroxypyruvate + Glycine (R00588, EC 2.6.1.45). Catalysed by alanine-glyoxylate transaminase / serine-glyoxylate transaminase / serine-pyruvate transaminase: Hbl1158_09860.
3. Hydroxypyruvate <=> D-Glycerate. Reaction R01388. No gene is listed for this step.
4. D-Glycerate <=> 2-Phospho-D-glycerate. D-Glycerate + ATP <=> 2-Phospho-D-glycerate + ADP (R08572, EC 2.7.1.165). Catalysed by glycerate 2-kinase: Hbl1158_15690.
5. 2-Phospho-D-glycerate <=> Phosphoenolpyruvate. 2-Phospho-D-glycerate <=> Phosphoenolpyruvate + H2O (R00658, EC 4.2.1.11). Catalysed by enolase 1/2/3: eno (Hbl1158_09435).
6. Phosphoenolpyruvate <=> Oxaloacetate. Reaction R00345 (Hbl1158_12810), as in step 1 of reaction sequence 3.
7. Oxaloacetate <=> (S)-Malate. Reaction R00342 (mdh), as in step 2 of reaction sequence 3.
8. (S)-Malate <=> L-Malyl-CoA. Reaction R01256. No gene is listed for this step.
9. L-Malyl-CoA <=> Glyoxylate. Reaction R00473 (Hbl1158_08495), as in step 12 of reaction sequence 6.
10. Glyoxylate <=> Glycine. Reaction R00588 (Hbl1158_09860), as in step 2 of reaction sequence 7.

Reaction sequence 8 (genes listed for only part of it):
1. D-Gluconic acid <=> 2-Dehydro-3-deoxy-D-gluconate. Reaction R01538 (Hbl1158_11715), as in step 1 of reaction sequence 2.
2. 2-Dehydro-3-deoxy-D-gluconate <=> D-Glyceraldehyde + Pyruvate. Reaction R08570. No gene is listed for this step.
3. New starting compound: D-Galactonate <=> 2-Dehydro-3-deoxy-D-galactonate. D-Galactonate <=> 2-Dehydro-3-deoxy-D-galactonate + H2O (R03033, EC 4.2.1.140, 4.2.1.6). Catalysed by galactonate dehydratase: dgoD (Hbl1158_09625); gluconate/galactonate dehydratase: Hbl1158_11715.
4. 2-Dehydro-3-deoxy-D-galactonate <=> D-Glyceraldehyde + Pyruvate. Reaction R10616. No gene is listed for this step.
5. D-Glyceraldehyde <=> D-Glycerate. D-Glyceraldehyde + H2O + Oxidized ferredoxin <=> D-Glycerate + H+ + Reduced ferredoxin (R08571, EC 1.2.7.5). Catalysed by aldehyde:ferredoxin oxidoreductase: Hbl1158_13500, Hbl1158_13665, Hbl1158_16055.

Reaction sequence 9 (genes listed for only part of it):
1. L-Aspartate <=> 4-Phospho-L-aspartate. ATP + L-Aspartate <=> ADP + 4-Phospho-L-aspartate (R00480, EC 2.7.2.4). Catalysed by aspartate kinase: Hbl1158_14910.
2. 4-Phospho-L-aspartate <=> L-Aspartate 4-semialdehyde. L-Aspartate 4-semialdehyde + Orthophosphate + NADP+ <=> 4-Phospho-L-aspartate + NADPH + H+ (R02291, EC 1.2.1.11). Catalysed by aspartate-semialdehyde dehydrogenase: asd (Hbl1158_08510).
3. L-Aspartate 4-semialdehyde <=> L-2,4-Diaminobutanoate. L-Glutamate + L-Aspartate 4-semialdehyde <=> 2-Oxoglutarate + L-2,4-Diaminobutanoate (R06977, EC 2.6.1.76). Catalysed by diaminobutyrate-2-oxoglutarate transaminase: Hbl1158_16050.
4. L-2,4-Diaminobutanoate <=> N(gamma)-Acetyldiaminobutyrate. Reaction R06978. No gene is listed for this step.
5. N(gamma)-Acetyldiaminobutyrate <=> Ectoine. Reaction R06979. No gene is listed for this step.

Reaction sequence 10 (genes listed for only part of it):
1. beta-D-Glucose 6-phosphate <=> D-Glucono-1,5-lactone 6-phosphate. beta-D-Glucose 6-phosphate + NAD+ <=> D-Glucono-1,5-lactone 6-phosphate + NADH + H+ (R10907, EC 1.1.1.388). Catalysed by NAD+ dependent glucose-6-phosphate dehydrogenase: Hbl1158_04965.
2. D-Glucono-1,5-lactone 6-phosphate <=> 6-Phospho-D-gluconate. Reaction R02035. No gene is listed for this step.
3. 6-Phospho-D-gluconate <=> D-Ribulose 5-phosphate. 6-Phospho-D-gluconate + NADP+ <=> D-Ribulose 5-phosphate + CO2 + NADPH + H+ (R01528, EC 1.1.1.44). Catalysed by 6-phosphogluconate dehydrogenase: Hbl1158_00175. Alternatively: 6-Phospho-D-gluconate + NAD+ <=> D-Ribulose 5-phosphate + CO2 + NADH + H+ (R10221, EC 1.1.1.343). Catalysed by 6-phosphogluconate dehydrogenase: Hbl1158_00175.

Reaction sequence 11:
1. Nitrate <=> Nitrite. Nitrite + Acceptor + H2O <=> Nitrate + Reduced acceptor (R00798, EC 1.7.99.-). Catalysed by nitrate reductase / nitrite oxidoreductase, alpha subunit: Hbl1158_16115; nitrate reductase / nitrite oxidoreductase, beta subunit: Hbl1158_16120.
2. Nitrite <=> Ammonia. Ammonia + 2 H2O + 6 Oxidized ferredoxin <=> Nitrite + 6 Reduced ferredoxin + 6 H+ (R00790, EC 1.7.7.1). Catalysed by ferredoxin-nitrite reductase: Hbl1158_13210.

Further reactions:
* Acetyl-CoA <=> Malonyl-CoA. ATP + Acetyl-CoA + HCO3- <=> ADP + Orthophosphate + Malonyl-CoA (R00742, EC 6.4.1.2). Catalysed by acetyl-CoA/propionyl-CoA/long-chain acyl-CoA carboxylase, biotin carboxylase, biotin carboxyl carrier protein: Hbl1158_08335; acetyl-CoA/propionyl-CoA carboxylase carboxyl transferase subunit: Hbl1158_08350; acetyl-CoA/propionyl-CoA carboxylase, PccX subunit: Hbl1158_08345.
* Propanoyl-CoA <=> (S)-Methylmalonyl-CoA. ATP + Propanoyl-CoA + HCO3- <=> ADP + Orthophosphate + (S)-Methylmalonyl-CoA (R01859, EC 6.4.1.3). Catalysed by acetyl-CoA/propionyl-CoA/long-chain acyl-CoA carboxylase, biotin carboxylase, biotin carboxyl carrier protein: Hbl1158_08335; acetyl-CoA/propionyl-CoA carboxylase carboxyl transferase subunit: Hbl1158_08350; acetyl-CoA/propionyl-CoA carboxylase, PccX subunit: Hbl1158_08345.
* (S)-Methylmalonyl-CoA <=> (R)-Methylmalonyl-CoA. (R)-Methylmalonyl-CoA <=> (S)-Methylmalonyl-CoA (R02765, EC 5.1.99.1). Catalysed by methylmalonyl-CoA/ethylmalonyl-CoA epimerase: mce (Hbl1158_11410).
* (R)-Methylmalonyl-CoA <=> Succinyl-CoA (R00833, EC 5.4.99.2). Catalysed by methylmalonyl-CoA mutase, N-terminal domain: Hbl1158_02395, Hbl1158_11395; methylmalonyl-CoA mutase, C-terminal domain: Hbl1158_05215.
* Catechol <=> 2-Hydroxymuconate semialdehyde. Catechol + Oxygen <=> 2-Hydroxymuconate semialdehyde (R00816, EC 1.13.11.2). Catalysed by catechol 2,3-dioxygenase: Hbl1158_07430.
* 4-Methylcatechol <=> 2-Hydroxy-5-methyl-cis,cis-muconic semialdehyde. 4-Methylcatechol + Oxygen <=> 2-Hydroxy-5-methyl-cis,cis-muconic semialdehyde (R05295, EC 1.13.11.2). Catalysed by catechol 2,3-dioxygenase: Hbl1158_07430.
* (R)-3-Hydroxybutanoyl-CoA <=> Crotonoyl-CoA. (R)-3-Hydroxybutanoyl-CoA <=> Crotonoyl-CoA + H2O (R03027, EC 4.2.1.55). Catalysed by 3-hydroxybutyryl-CoA dehydratase: Hbl1158_15670.
* (2S)-Ethylmalonyl-CoA <=> (2R)-Ethylmalonyl-CoA (R09979, EC 5.1.99.1). Catalysed by methylmalonyl-CoA/ethylmalonyl-CoA epimerase: mce.
* D-Glyceraldehyde 3-phosphate <=> Glycerone phosphate (R01015, EC 5.3.1.1). Catalysed by triosephosphate isomerase (TIM): tpiA (Hbl1158_10935).
* D-Glyceraldehyde 3-phosphate + Glycerone phosphate <=> D-Fructose 1,6-bisphosphate. D-Fructose 1,6-bisphosphate <=> Glycerone phosphate + D-Glyceraldehyde 3-phosphate (R01068, EC 4.1.2.13). Catalysed by fructose-bisphosphate aldolase, class I: Hbl1158_11820; fructose-bisphosphate aldolase / 2-amino-3,7-dideoxy-D-threo-hept-6-ulosonate synthase: Hbl1158_05910.
* D-Fructose 1,6-bisphosphate <=> D-Fructose 6-phosphate. D-Fructose 1,6-bisphosphate + H2O <=> D-Fructose 6-phosphate + Orthophosphate (R00762, EC 3.1.3.11). Catalysed by fructose-1,6-bisphosphatase I: Hbl1158_11815.
* D-Erythrose 4-phosphate + Glycerone phosphate <=> Sedoheptulose 1,7-bisphosphate. Sedoheptulose 1,7-bisphosphate <=> Glycerone phosphate + D-Erythrose 4-phosphate (R01829, EC 4.1.2.13). Catalysed by fructose-bisphosphate aldolase, class I: Hbl1158_11820.
* D-Ribose 5-phosphate <=> D-Ribulose 5-phosphate (R01056, EC 5.3.1.6). Catalysed by ribose 5-phosphate isomerase A: rpiA (Hbl1158_01790).
* Glutaryl-CoA <=> Crotonoyl-CoA. Glutaryl-CoA + Electron-transferring flavoprotein <=> Crotonoyl-CoA + Reduced electron-transferring flavoprotein + CO2 (R02488, EC 1.3.8.6). Catalysed by glutaryl-CoA dehydrogenase: Hbl1158_01865.
* D-Fructose 6-phosphate <=> alpha-D-Glucose 6-phosphate. alpha-D-Glucose 6-phosphate <=> D-Fructose 6-phosphate (R13199, EC 5.3.1.9). Catalysed by glucose-6-phosphate isomerase: Hbl1158_13920.
* alpha-D-Glucose 6-phosphate <=> beta-D-Glucose 6-phosphate (R02739, EC 5.3.1.9). Catalysed by glucose-6-phosphate isomerase: Hbl1158_13920.
* trans-3-Hydroxycinnamate <=> trans-2,3-Dihydroxycinnamate. trans-3-Hydroxycinnamate + Oxygen + NADH + H+ <=> trans-2,3-Dihydroxycinnamate + H2O + NAD+ (R06787, EC 1.14.13.127). Catalysed by 3-(3-hydroxy-phenyl)propionate hydroxylase: Hbl1158_15235.
* 4-Methylbenzyl alcohol <=> p-Tolualdehyde. 4-Methylbenzyl alcohol + NAD+ <=> p-Tolualdehyde + NADH + H+ (R05282, EC 1.1.1.90). Catalysed by aryl-alcohol dehydrogenase: Hbl1158_03540.
* 2-Methylbenzyl alcohol <=> 2-Methylbenzaldehyde. 2-Methylbenzyl alcohol + NAD+ <=> 2-Methylbenzaldehyde + NADH + H+ (R05348, EC 1.1.1.90). Catalysed by aryl-alcohol dehydrogenase: Hbl1158_03540.
* 3-Methylbenzyl alcohol <=> 3-Methylbenzaldehyde. 3-Methylbenzyl alcohol + NAD+ <=> 3-Methylbenzaldehyde + NADH + H+ (R05347, EC 1.1.1.90). Catalysed by aryl-alcohol dehydrogenase: Hbl1158_03540.
* Phenylacetic acid <=> Phenylacetyl-CoA. ATP + Phenylacetic acid + CoA <=> AMP + Diphosphate + Phenylacetyl-CoA (R02539, EC 6.2.1.30). Catalysed by phenylacetate-CoA ligase: Hbl1158_15325.
* Phenylacetyl-CoA <=> 2-(1,2-Epoxy-1,2-dihydrophenyl)acetyl-CoA. Phenylacetyl-CoA + Oxygen + NADPH + H+ <=> 2-(1,2-Epoxy-1,2-dihydrophenyl)acetyl-CoA + H2O + NADP+ (R09838, EC 1.14.13.149). Catalysed by ring-1,2-phenylacetyl-CoA epoxidase subunit PaaA: paaA (Hbl1158_04295), Hbl1158_15250; ring-1,2-phenylacetyl-CoA epoxidase subunit PaaB: Hbl1158_04290; ring-1,2-phenylacetyl-CoA epoxidase subunit PaaC: paaC (Hbl1158_04285), Hbl1158_15265.
* (3S)-3-Hydroxyadipyl-CoA <=> 3-Oxoadipyl-CoA. (3S)-3-Hydroxyadipyl-CoA + NAD+ <=> 3-Oxoadipyl-CoA + NADH + H+ (R06941, EC 1.1.1.157). Catalysed by 3-hydroxybutyryl-CoA dehydrogenase: Hbl1158_11510, Hbl1158_11830.
* 3-Oxoadipyl-CoA <=> Succinyl-CoA. Succinyl-CoA + Acetyl-CoA <=> CoA + 3-Oxoadipyl-CoA (R00829, EC 2.3.1.16). Catalysed by acetyl-CoA acyltransferase: Hbl1158_14315.
* 5-Formyl-5,6,7,8-tetrahydromethanopterin <=> 5,10-Methenyltetrahydromethanopterin. 5,10-Methenyltetrahydromethanopterin + H2O <=> 5-Formyl-5,6,7,8-tetrahydromethanopterin + H+ (R03464, EC 3.5.4.27). Catalysed by methenyltetrahydromethanopterin cyclohydrolase: mch (Hbl1158_06735).
* 5,10-Methylenetetrahydromethanopterin <=> 5-Methyl-5,6,7,8-tetrahydromethanopterin. 5,10-Methylenetetrahydromethanopterin + Reduced coenzyme F420 <=> 5-Methyl-5,6,7,8-tetrahydromethanopterin + Coenzyme F420 (R04464, EC 1.5.98.2). Catalysed by 5,10-methylenetetrahydromethanopterin reductase: Hbl1158_14415.
* Acetate <=> Acetyl-CoA. ATP + Acetate + CoA <=> AMP + Diphosphate + Acetyl-CoA (R00235, EC 6.2.1.1). Catalysed by acetyl-CoA synthetase: acs (Hbl1158_02410), Hbl1158_10625, Hbl1158_12380.
* 10-Formyltetrahydrofolate <=> 5,10-Methenyltetrahydrofolate. 5,10-Methenyltetrahydrofolate + H2O <=> 10-Formyltetrahydrofolate + H+ (R01655, EC 3.5.4.9). Catalysed by methylenetetrahydrofolate dehydrogenase (NADP+) / methenyltetrahydrofolate cyclohydrolase: Hbl1158_08685.
* 5,10-Methenyltetrahydrofolate <=> 5,10-Methylenetetrahydrofolate. 5,10-Methylenetetrahydrofolate + NADP+ <=> 5,10-Methenyltetrahydrofolate + NADPH (R01220, EC 1.5.1.5). Catalysed by methylenetetrahydrofolate dehydrogenase (NADP+) / methenyltetrahydrofolate cyclohydrolase: Hbl1158_08685.
* (2R)-3-Sulfolactate <=> 3-Sulfopyruvate. (2R)-3-Sulfolactate + NAD+ <=> 3-Sulfopyruvate + NADH + H+ (R07136, EC 1.1.1.37). Catalysed by malate dehydrogenase: mdh.

This pathway is Microbial metabolism in diverse environments - Halobaculum sp. CBA1158.
KEGG pathway hacb01120
Class: Pathway map
